# De Novo Triacylglycerol Biosynthesis TG(20:4(5Z,8Z,11Z,14Z)/22:2(13Z,16Z)/18:4(6Z,9Z,12Z,15Z)) (SMP0024890, PW025765)

Organism: Homo sapiens
Category: Metabolic

## Summary
A triglyceride (TG, triacylglycerol, TAG, or triacylglyceride) is an ester derived from glycerol and three fatty acids. Triglycerides are the main constituents of body fat in humans and other animals, as well as vegetable fat. They are also present in the blood to enable the bidirectional transference of adipose fat and blood glucose from the liver, and are a major component of human skin oils. (Wikipedia) De novo biosynthesis of triglycerides is also known as the phosphatidic acid pathway, and it is mainly associated with the liver and adipose tissue. All membrane-localized enzymes are coloured dark green in the image. First, dihydroxyacetone phosphate (or glycerone phosphate) from glycolysis is used by the cytosolic enzyme glycerol-3-phosphate dehydrogenase [NAD(+)] to synthesize sn-glycerol 3-phosphate. Second, the mitochondrial outer membrane enzyme glycerol-3-phosphate acyltransferase esterifies an acyl-group to the sn-1 position of sn-glycerol 3-phosphate to form 1-acyl-sn-glycerol 3-phosphate (lysophosphatidic acid or LPA). The next three steps are localized to the endoplasmic reticulum membrane. The enzyme 1-acyl-sn-glycerol-3-phosphate acyltransferase converts LPA into phosphatidic acid (1,2-diacyl-sn-glycerol 3-phosphate) by esterifying an acyl-group to the sn-2 position of the glycerol backbone. Next, magnesium-dependent phosphatidate phosphatase catalyzes the conversion of phosphatidic acid into diacylglycerol. Last, the enzyme diacylglycerol O-acyltransferase synthesizes triacylglycerol from diacylglycerol and a fatty acyl-CoA.

## Steps
1. NADH + Dihydroxyacetone phosphate + Hydrogen Ion => NAD + Glycerol 3-phosphate; enzyme: Glycerol-3-phosphate dehydrogenase [NAD(+)], cytoplasmic (GPD1)
2. Arachidonyl-CoA + Glycerol 3-phosphate => Coenzyme A + LPA(20:4(5Z,8Z,11Z,14Z)/0:0); enzyme: Glycerol-3-phosphate acyltransferase 1, mitochondrial (GPAM)
3. LPA(20:4(5Z,8Z,11Z,14Z)/0:0) + Docosadienoyl-CoA => Coenzyme A + PA(20:4(5Z,8Z,11Z,14Z)/22:2(13Z,16Z)); enzyme: 1-acyl-sn-glycerol-3-phosphate acyltransferase alpha (AGPAT1)
4. Water + PA(20:4(5Z,8Z,11Z,14Z)/22:2(13Z,16Z)) => DG(20:4(5Z,8Z,11Z,14Z)/22:2(13Z,16Z)/0:0) + Phosphate; enzyme: Phosphatidate phosphatase LPIN1 (LPIN1)
5. DG(20:4(5Z,8Z,11Z,14Z)/22:2(13Z,16Z)/0:0) + Stearidonoyl-CoA => Coenzyme A + TG(20:4(5Z,8Z,11Z,14Z)/22:2(13Z,16Z)/18:4(6Z,9Z,12Z,15Z)); enzyme: Diacylglycerol O-acyltransferase 1 (DGAT1)

## Linked pathways
Glycolysis via Dihydroxyacetone phosphate

## Proteins
Glycerol-3-phosphate acyltransferase 1, mitochondrial (GPAM, Q9HCL2); Glycerol-3-phosphate dehydrogenase [NAD(+)], cytoplasmic (GPD1, P21695); 1-acyl-sn-glycerol-3-phosphate acyltransferase alpha (AGPAT1, Q99943); Diacylglycerol O-acyltransferase 1 (DGAT1, O75907); Phosphatidate phosphatase LPIN1 (LPIN1, Q14693)

## Metabolites
Arachidonyl-CoA; Coenzyme A; DG(20:4(5Z,8Z,11Z,14Z)/22:2(13Z,16Z)/0:0); Dihydroxyacetone phosphate; Docosadienoyl-CoA; Glycerol 3-phosphate; Hydrogen Ion; LPA(20:4(5Z,8Z,11Z,14Z)/0:0); NAD; NADH; PA(20:4(5Z,8Z,11Z,14Z)/22:2(13Z,16Z)); Phosphate; Stearidonoyl-CoA; TG(20:4(5Z,8Z,11Z,14Z)/22:2(13Z,16Z)/18:4(6Z,9Z,12Z,15Z)); Water

## References
PMID 18238778, PMID 21873652, PMID 16214399, PMID 8944226, PMID 24549054, PMID 7772607, PMID 14702039, PMID 17974005